Pathway: Biosynthesis of nucleotide sugars - Gordonia sp. PS3
KEGG pathway gop01250
Organism: Gordonia sp. PS3 (Prokaryotes > Bacteria > Actinomycetota > Gordonia)
The steps and any description are KEGG's general ones. This genome's genes are matched to them by orthology.
Only part of this genome's gene assignments is listed here.
Class: Pathway map

## UDP-MurNAc biosynthesis, Fru-6P => UDP-MurNAc (module M00995, complete in this genome)
Step 1: D-Fructose 6-phosphate => D-Glucosamine 6-phosphate. L-Glutamine + D-Fructose 6-phosphate <=> L-Glutamate + D-Glucosamine 6-phosphate (R00768, EC 2.6.1.16). Catalysed by glutamine---fructose-6-phosphate transaminase (isomerizing): glmS (ACE11G_12710).
Step 2: D-Glucosamine 6-phosphate => alpha-D-Glucosamine 1-phosphate. alpha-D-Glucosamine 1-phosphate <=> D-Glucosamine 6-phosphate (R02060, EC 5.4.2.10). Catalysed by phosphoglucosamine mutase: glmM (ACE11G_12735).
Step 3: alpha-D-Glucosamine 1-phosphate => N-Acetyl-alpha-D-glucosamine 1-phosphate. Acetyl-CoA + alpha-D-Glucosamine 1-phosphate <=> CoA + N-Acetyl-alpha-D-glucosamine 1-phosphate (R05332, EC 2.3.1.157). Catalysed by bifunctional UDP-N-acetylglucosamine pyrophosphorylase / glucosamine-1-phosphate N-acetyltransferase: glmU (ACE11G_13445).
Step 4: N-Acetyl-alpha-D-glucosamine 1-phosphate => UDP-N-acetyl-alpha-D-glucosamine. UTP + N-Acetyl-alpha-D-glucosamine 1-phosphate <=> Diphosphate + UDP-N-acetyl-alpha-D-glucosamine (R00416, EC 2.7.7.23). Catalysed by bifunctional UDP-N-acetylglucosamine pyrophosphorylase / glucosamine-1-phosphate N-acetyltransferase: glmU.
Step 5: UDP-N-acetyl-alpha-D-glucosamine => UDP-N-acetyl-3-(1-carboxyvinyl)-D-glucosamine. Phosphoenolpyruvate + UDP-N-acetyl-alpha-D-glucosamine <=> UDP-N-acetyl-3-(1-carboxyvinyl)-D-glucosamine + Orthophosphate (R00660, EC 2.5.1.7). Catalysed by UDP-N-acetylglucosamine 1-carboxyvinyltransferase: murA (ACE11G_11620).
Step 6: UDP-N-acetyl-3-(1-carboxyvinyl)-D-glucosamine => UDP-N-acetylmuramate. UDP-N-acetylmuramate + NAD+ <=> UDP-N-acetyl-3-(1-carboxyvinyl)-D-glucosamine + NADH + H+ (R03191, EC 1.3.1.98). Catalysed by UDP-N-acetylmuramate dehydrogenase: ACE11G_02730. Alternatively: UDP-N-acetylmuramate + NADP+ <=> UDP-N-acetyl-3-(1-carboxyvinyl)-D-glucosamine + NADPH + H+ (R03192, EC 1.3.1.98). Catalysed by UDP-N-acetylmuramate dehydrogenase: ACE11G_02730.

## UDP-Glc biosynthesis, Glc => UDP-Glc (module M00549, complete in this genome)
Step 1: alpha-D-Glucose => alpha-D-Glucose 6-phosphate. ATP + alpha-D-Glucose <=> ADP + alpha-D-Glucose 6-phosphate (R01786, EC 2.7.1.2). Catalysed by glucokinase: ACE11G_06925. Alternatively: Polyphosphate + alpha-D-Glucose <=> Polyphosphate + alpha-D-Glucose 6-phosphate (R02189, EC 2.7.1.63). Catalysed by polyphosphate glucokinase: ppgK (ACE11G_09845).
Step 2: alpha-D-Glucose 6-phosphate => D-Glucose 1-phosphate. D-Glucose 1-phosphate <=> alpha-D-Glucose 6-phosphate (R00959, EC 5.4.2.2). Catalysed by phosphoglucomutase: pgm (ACE11G_04610).
Step 3: D-Glucose 1-phosphate => UDP-glucose. UTP + D-Glucose 1-phosphate <=> Diphosphate + UDP-glucose (R00289, EC 2.7.7.9). Catalysed by UTP--glucose-1-phosphate uridylyltransferase: ACE11G_13805.

## dTDP-L-Rha biosynthesis, Glc-1P => dTDP-L-Rha (module M00793, complete in this genome)
Step 1: D-Glucose 1-phosphate => dTDP-glucose. dTTP + D-Glucose 1-phosphate <=> Diphosphate + dTDP-glucose (R02328, EC 2.7.7.24). Catalysed by glucose-1-phosphate thymidylyltransferase: rfbA (ACE11G_01710).
Step 2: dTDP-glucose => dTDP-4-oxo-6-deoxy-D-glucose. dTDP-glucose <=> dTDP-4-oxo-6-deoxy-D-glucose + H2O (R06513, EC 4.2.1.46). Catalysed by dTDP-glucose 4,6-dehydratase: rfbB (ACE11G_01705).
Step 3: dTDP-4-oxo-6-deoxy-D-glucose <=> dTDP-4-dehydro-beta-L-rhamnose (R06514, EC 5.1.3.13). Catalysed by dTDP-4-dehydrorhamnose 3,5-epimerase: ACE11G_01715.
Step 4: dTDP-4-dehydro-beta-L-rhamnose => dTDP-L-rhamnose. dTDP-L-rhamnose + NADP+ <=> dTDP-4-dehydro-beta-L-rhamnose + NADPH + H+ (R02777, EC 1.1.1.133). Catalysed by dTDP-4-dehydrorhamnose reductase: rfbD (ACE11G_11975).

## GDP-Man biosynthesis, Fru-6P => GDP-Man (module M01000, complete in this genome)
Step 1: D-Fructose 6-phosphate <=> D-Mannose 6-phosphate. D-Mannose 6-phosphate <=> D-Fructose 6-phosphate (R00772, EC 5.3.1.8). Catalysed by mannose-6-phosphate isomerase: manA (ACE11G_05175).
Step 2: D-Mannose 6-phosphate <=> D-Mannose 1-phosphate (R01818, EC 5.4.2.8). Catalysed by phosphomannomutase: ACE11G_12315.
Step 3: D-Mannose 1-phosphate => GDP-mannose. GTP + D-Mannose 1-phosphate <=> Diphosphate + GDP-mannose (R00885, EC 2.7.7.13). Catalysed by mannose-1-phosphate guanylyltransferase: ACE11G_11965.

## UDP-Gal biosynthesis, Gal => UDP-Gal (module M00554, complete in this genome)
Step 1: alpha-D-Galactose => alpha-D-Galactose 1-phosphate. ATP + alpha-D-Galactose <=> ADP + alpha-D-Galactose 1-phosphate (R01092, EC 2.7.1.6). Catalysed by galactokinase: galK (ACE11G_17345).
Step 2: alpha-D-Galactose 1-phosphate => UDP-alpha-D-galactose. UDP-glucose + alpha-D-Galactose 1-phosphate <=> D-Glucose 1-phosphate + UDP-alpha-D-galactose (R00955, EC 2.7.7.12). Catalysed by UDPglucose--hexose-1-phosphate uridylyltransferase: galT (ACE11G_17340).

## UDP-Galf biosynthesis, UDP-Glc => UDP-Galf (module M01004, complete in this genome)
Step 1: UDP-glucose <=> UDP-alpha-D-galactose (R00291, EC 5.1.3.2). Catalysed by UDP-glucose 4-epimerase: galE (ACE11G_01700), ACE11G_15240.
Step 2: UDP-alpha-D-galactose <=> UDP-alpha-D-galactofuranose (R00505, EC 5.4.99.9). Catalysed by UDP-galactopyranose mutase: glf (ACE11G_16865).

## Further reactions
* D-Glucose 1-phosphate => ADP-glucose. ATP + D-Glucose 1-phosphate <=> Diphosphate + ADP-glucose (R00948, EC 2.7.7.27). Catalysed by glucose-1-phosphate adenylyltransferase: glgC (ACE11G_05135).
* alpha-D-Glucose 6-phosphate <=> D-Fructose 6-phosphate (R13199, EC 5.3.1.9). Catalysed by glucose-6-phosphate isomerase: pgi (ACE11G_14075).
* UDP-L-arabinose <=> UDP-L-arabinofuranose (R09009, EC 5.4.99.9). Catalysed by UDP-galactopyranose mutase: glf.

## Modules complete in this genome
* UDP-Glc biosynthesis, Glc => UDP-Glc (M00549)
* UDP-Gal biosynthesis, Gal => UDP-Gal (M00554)
* dTDP-L-Rha biosynthesis, Glc-1P => dTDP-L-Rha (M00793)
* UDP-GlcNAc biosynthesis, prokaryotes, Fru-6P => UDP-GlcNAc (M00909)
* UDP-MurNAc biosynthesis, Fru-6P => UDP-MurNAc (M00995)
* UDP-Galf biosynthesis, UDP-Glc => UDP-Galf (M01004)
* GDP-Man biosynthesis, Fru-6P => GDP-Man (M01000)
